A KEGG organism pathway
Organism: Streptococcus agalactiae 2603 (serotype V) (Prokaryotes > Bacteria > Bacilli > Streptococcus)
The steps and any description are KEGG's general ones. This genome's genes are matched to them by orthology.

Reactions
  Catechol => 2-Hydroxymuconate semialdehyde. Catechol + Oxygen <=> 2-Hydroxymuconate semialdehyde (R00816, EC 1.13.11.2). Catalysed by catechol 2,3-dioxygenase: SAG2080.
  2-Hydroxymuconate <=> gamma-Oxalocrotonate (R03966, EC 5.3.2.6). Catalysed by 4-oxalocrotonate tautomerase: xylM (SAG1079).
  Acetaldehyde => Acetyl-CoA. Acetaldehyde + CoA + NAD+ <=> Acetyl-CoA + NADH + H+ (R00228, EC 1.2.1.10). Catalysed by acetaldehyde dehydrogenase / alcohol dehydrogenase: adhE (SAG0053).
  4-Methylcatechol => 2-Hydroxy-5-methyl-cis,cis-muconic semialdehyde. 4-Methylcatechol + Oxygen <=> 2-Hydroxy-5-methyl-cis,cis-muconic semialdehyde (R05295, EC 1.13.11.2). Catalysed by catechol 2,3-dioxygenase: SAG2080.
  2-Hydroxy-5-methyl-cis,cis-muconate <=> 2-Oxo-5-methyl-cis-muconate (R05389, EC 5.3.2.6). Catalysed by 4-oxalocrotonate tautomerase: xylM.
  2-Carboxy-2,5-dihydro-5-oxofuran-2-acetate => 2-Oxo-2,3-dihydrofuran-5-acetate. 2-Carboxy-2,5-dihydro-5-oxofuran-2-acetate <=> 2-Oxo-2,3-dihydrofuran-5-acetate + CO2 (R03470, EC 4.1.1.44). Catalysed by 4-carboxymuconolactone decarboxylase: SAG0425.
  2,3-Dihydroxytoluene => 2-Hydroxy-6-keto-2,4-heptadienoate. 2,3-Dihydroxytoluene + Oxygen <=> 2-Hydroxy-6-keto-2,4-heptadienoate (R04089, EC 1.13.11.2). Catalysed by catechol 2,3-dioxygenase: SAG2080.
  3-Vinylcatechol => 2-Hydroxy-6-oxoocta-2,4,7-trienoate. 3-Vinylcatechol + Oxygen <=> 2-Hydroxy-6-oxoocta-2,4,7-trienoate (R05404, EC 1.13.11.2). Catalysed by catechol 2,3-dioxygenase: SAG2080.
  1-Hydroxymethylnaphthalene => 1-Naphthaldehyde. 1-Hydroxymethylnaphthalene + NAD+ <=> 1-Naphthaldehyde + NADH + H+ (R06917, EC 1.1.1.1). Catalysed by acetaldehyde dehydrogenase / alcohol dehydrogenase: adhE; alcohol dehydrogenase, propanol-preferring: adhP (SAG0054).
  (2-Naphthyl)methanol => 2-Naphthaldehyde. (2-Naphthyl)methanol + NAD+ <=> 2-Naphthaldehyde + NADH + H+ (R06927, EC 1.1.1.1). Catalysed by acetaldehyde dehydrogenase / alcohol dehydrogenase: adhE; alcohol dehydrogenase, propanol-preferring: adhP.

This pathway is Degradation of aromatic compounds - Streptococcus agalactiae 2603 (serotype V).
KEGG pathway sag01220
Class: Pathway map
